One subsystem of Psychrobacter_sp_S38_bc33_testmultiplegenomes (TheMEMOLab/SalmonMicrobialGenomeAtlas_SMGA), a genome-scale metabolic model of an organism or community that the file does not name: 5 reactions and 1 gene.
The model file names no subsystems; reactions are grouped by the subsystem or pathway that their identifiers have in BiGG, VMH, KEGG or MetaCyc, so a group may be only a fragment of its pathway.

- H2O + 1D-myo-Inositol 3-phosphate -> Phosphate + Myo-Inositol in the cytosol. 1D myo Inositol 3 phosphate phosphohydrolase (EC 3.1.3.25), encoded by Psychrobacter_sp._S38_bc33__testmultiplegenomes.RAST.CDS.1383.
- D-Glucose 1-phosphate + DTTP -> Diphosphate + DTDPglucose in the cytosol. dTTP alpha D glucose 1 phosphate thymidylyltransferase (EC 2.7.7.24), encoded by unknown gene.
- DTDPglucose -> H2O + DTDP-4-dehydro-6-deoxy-D-glucose in the cytosol. dTDPglucose 4 6 hydro lyase (EC 4.2.1.46), encoded by unknown gene.
- DTDP-4-dehydro-6-deoxy-D-glucose -> DTDP-4-dehydro-6-deoxy-L-mannose in the cytosol. dTDP 4 dehydro 6 deoxy D glucose 3 5 epimerase (EC 5.1.3.13), encoded by unknown gene.
- H+ + NADPH + DTDP-4-dehydro-6-deoxy-L-mannose -> NADP+ + DTDP-L-rhamnose in the cytosol. dTDP 6 deoxy L mannose NADP plus 4 oxidoreductase (EC 1.1.1.133), encoded by unknown gene.

Subsystem: Streptomycin biosynthesis